AGORA2 Escherichia coli P0304777 3: Glutathione metabolism
Organism: Escherichia coli P0304777 3
8 reactions and 13 genes.

1. (5-Glutamyl)-peptide:amino-acid 5-glutamyltransferase (5GLUP5T1), EC 2.3.2.2
   L-3-Cyanoalanine + L-glutamate + H+ <=> gamma-Glutamyl-beta-cyanoalanine + H2O  (cytosol)
   Genes: ECP03047773_RS05190
   MetaNetX MNXR74185

2. (5-Glutamyl)-peptide:amino-acid 5-glutamyltransferase (5GLUP5T2), EC 2.3.2.2
   L-3-Cyanoalanine + L-glutamate + 2 H+ => gamma-Glutamyl-3-aminopropiononitrile + CO2 + H2O  (cytosol)
   Genes: ECP03047773_RS05190
   MetaNetX MNXR79647

3. Alanyl Aminopeptidase (Cys-Gly) (AMPTASECG), EC 3.4.11.1, 3.4.11.2, 3.4.11.23, 3.4.13.-, 3.4.13.18
   L-cysteinylglycine + H2O => L-cysteine + Glycine  (cytosol)
   Genes: ECP03047773_RS21410 or ECP03047773_RS00880 or ECP03047773_RS10630 or ECP03047773_RS17865 or ECP03047773_RS21010 or ECP03047773_RS18385 or ECP03047773_RS09725 or (ECP03047773_RS18385 or ECP03047773_RS00435)
   Rhea 28786; KEGG R00899; MetaNetX MNXR95828

4. Gamma-Glutamylcysteine Synthetase (GLUCYS), EC 6.3.2.2
   ATP + L-cysteine + L-glutamate => ADP + gamma-L-Glutamyl-L-cysteine + H+ + phosphate  (cytosol)
   Genes: ECP03047773_RS08795
   Rhea 13288; KEGG R00894; MetaNetX MNXR100074

5. Glutathione Synthetase (GTHS), EC 6.3.2.3
   ATP + gamma-L-Glutamyl-L-cysteine + Glycine => ADP + Reduced glutathione + H+ + phosphate  (cytosol)
   Genes: ECP03047773_RS07445
   Rhea 13560; KEGG R00497; MetaNetX MNXR100450

6. Glutathione Peroxidase (GTHP), EC 1.11.1.9
   2 Reduced glutathione + Hydrogen peroxide => Oxidized glutathione + 2 H2O  (cytosol)
   Genes: ECP03047773_RS13890
   MetaNetX MNXR2828

7. glutathione disulfide reductase (GTHRD), EC 1.8.1.7
   2 Reduced glutathione + NADP+ <=> Oxidized glutathione + H+ + NADPH  (cytosol)
   Genes: ECP03047773_RS04850
   MetaNetX MNXR2826

8. Gamma-glutamyltransferase (GGTA), EC 2.3.2.2
   L-cysteinylglycine + L-glutamate => Reduced glutathione + H2O  (cytosol)
   Genes: ECP03047773_RS05190
   MetaNetX MNXR31648